akk_GCF_026072915.1 (Zhangjyfree/fast-mic-manuscript): methylerythritol phosphate pathway II
Organism: an organism or community that the file does not name
14 reactions and 6 genes.

1. CTP: 2-C-Methyl-D-erythritol 4-phosphate cytidylyltransferase (rxn03907_c0), EC 2.7.7.60
   CTP + 2-C-methyl-D-erythritol4-phosphate ⇌ PPi + 4--cytidine5-diphospho-2-C-methyl-D-erythritol  (cytosol)
   KEGG R05633; MetaNetX MNXR96807

2. ATP:4-(Cytidine 5'-diphospho)-2-C-methyl-D-erythritol 2-phosphotransferase (rxn03908_c0), EC 2.7.1.148
   ATP + 4--cytidine5-diphospho-2-C-methyl-D-erythritol → H+ + ADP + 2-phospho-4--cytidine5-diphospho-2-C-methyl-D-erythritol  (cytosol)
   KEGG R05634; MetaNetX MNXR96558

3. 2-Phospho-4-(cytidine 5'-diphospho)-2-C-methyl-D-erythritol CMP-lyase (cyclizing) (rxn03910_c0), EC 4.6.1.12
   2-phospho-4--cytidine5-diphospho-2-C-methyl-D-erythritol → CMP + 2-C-methyl-D-erythritol2-4-cyclodiphosphate  (cytosol)
   Genes: NZ_AP025943_1_497
   KEGG R05637; MetaNetX MNXR101424

4. (E)-4-hydroxy-3-methylbut-2-en-1-yl-diphosphate:protein-disulfide (rxn06991_c0), EC 1.17.7.1
   2-C-methyl-D-erythritol2-4-cyclodiphosphate + Protein dithiol → H2O + 1-Hydroxy-2-methyl-2-butenyl 4-diphosphate + Protein disulfide  (cytosol)
   Genes: NZ_AP025943_1_400

5. isopentenyl-diphosphate:NAD(P)+ oxidoreductase (rxn04113_c0), EC 1.17.7.4
   H+ + NADPH + 1-Hydroxy-2-methyl-2-butenyl 4-diphosphate → H2O + NADP + Isopentenyldiphosphate  (cytosol)
   Genes: NZ_AP025943_1_94

6. Isopentenyl-diphosphate delta3-delta2-isomerase (rxn00830_c0), EC 5.3.3.2
   Isopentenyldiphosphate ⇌ DMAPP  (cytosol)
   KEGG R01123; MetaNetX MNXR100796

7. 1-hydroxy-2-methyl-2-(E)-butenyl 4-diphosphate reductase (dmpp) (rxn08352_c0), EC 1.17.7.4
   H2O + NAD + DMAPP → H+ + NADH + 1-Hydroxy-2-methyl-2-butenyl 4-diphosphate  (cytosol)
   Genes: NZ_AP025943_1_94

8. dimethyallyl diphosphate:NADP+ oxidoreductase (rxn04996_c0), EC 1.17.7.4
   H+ + NADPH + 1-Hydroxy-2-methyl-2-butenyl 4-diphosphate → H2O + NADP + DMAPP  (cytosol)
   Genes: NZ_AP025943_1_94

9. isopentenyl-diphosphate:NAD+ oxidoreductase (rxn08756_c0), EC 1.17.7.4
   H+ + NADH + 1-Hydroxy-2-methyl-2-butenyl 4-diphosphate → H2O + NAD + Isopentenyldiphosphate  (cytosol)
   Genes: NZ_AP025943_1_94

10. (E)-4-hydroxy-3-methylbut-2-enyl-diphosphate synthase (rxn26477_c0), EC 1.17.7.3
   2 H+ + 2-C-methyl-D-erythritol2-4-cyclodiphosphate + 2 Reducedferredoxin → H2O + 1-Hydroxy-2-methyl-2-butenyl 4-diphosphate + 2 Oxidizedferredoxin  (cytosol)
   Genes: NZ_AP025943_1_400

11. 1-Deoxy-D-xylulose-5-phosphate pyruvate-lyase (carboxylating) (rxn03909_c0), EC 2.2.1.7
   H+ + Pyruvate + Glyceraldehyde3-phosphate → CO2 + 1-deoxy-D-xylulose5-phosphate  (cytosol)
   Genes: NZ_AP025943_1_577
   KEGG R05636; MetaNetX MNXR97831

12. 1-Deoxy-D-xylulose-5-phosphate isomeroreductase (rxn03958_c0), EC 1.1.1.267
   NADP + 2-C-methyl-D-erythritol4-phosphate ⇌ H+ + NADPH + 1-deoxy-D-xylulose5-phosphate  (cytosol)
   Genes: NZ_AP025943_1_2534
   KEGG R05688; MetaNetX MNXR97830

13. dTDP-4-amino-4,6-dideoxy-D-glucose acetyltransferase (rxn11409_c0), EC 4.6.1.12
   Acetyl-CoA + dTDP-4-amino-4,6-dideoxy-D-galactose → H+ + CoA + dTDP-4-acetamido-4,6-dideoxy-D-galactose  (cytosol)
   Genes: NZ_AP025943_1_251 or NZ_AP025943_1_497
   KEGG R10142; MetaNetX MNXR104757

14. Isopentenyl phosphate isomerase (rxn13773_c0), EC 5.3.3.2
   Isopentenyl phosphate ⇌ DMAP  (cytosol)

Genes: NZ_AP025943_1_577, NZ_AP025943_1_497, NZ_AP025943_1_2534, NZ_AP025943_1_94, NZ_AP025943_1_400, NZ_AP025943_1_251